One subsystem of AGORA2 Staphylococcus aureus M1286, a genome-scale metabolic model of Staphylococcus aureus M1286, version 2.01: 11 reactions and 12 genes.

1. adenylsuccinate lyase, EC 4.3.2.2
   N6-(1,2-Dicarboxyethyl)-AMP <=> AMP + Fumarate  (cytosol)
   Genes: WWK_RS16945
   Rhea 16856; KEGG R01083; MetaNetX MNXR95493

2. adenylosuccinate lyase, EC 4.3.2.2
   (S)-2-[5-Amino-1-(5-phospho-D-ribosyl)imidazole-4-carboxamido]succinate <=> 5-Amino-1-(5-Phospho-D-ribosyl)imidazole-4-carboxamide + Fumarate  (cytosol)
   Genes: WWK_RS16945
   MetaNetX MNXR95494

3. Phosphoribosylaminoimidazolecarboxamide Formyltransferase, EC 2.1.2.3
   10-Formyltetrahydrofolate + 5-Amino-1-(5-Phospho-D-ribosyl)imidazole-4-carboxamide <=> 5-Formamido-1-(5-phospho-D-ribosyl)imidazole-4-carboxamide + 5,6,7,8-Tetrahydrofolate  (cytosol)
   Genes: 1169273.3.942_12.peg
   Rhea 22195; KEGG R04560; MetaNetX MNXR95639

4. IMP Cyclohydrolase, EC 2.1.2.3, 3.5.4.10
   H2O + IMP <=> 5-Formamido-1-(5-phospho-D-ribosyl)imidazole-4-carboxamide  (cytosol)
   Genes: 1169273.3.942_12.peg
   Rhea 18448; KEGG R01127; MetaNetX MNXR100783

5. Glutamine Phosphoribosyldiphosphate Amidotransferase, EC 2.4.2.14
   L-glutamine + H2O + 5-Phospho-alpha-D-ribose 1-diphosphate => L-glutamate + Diphosphate + 5-Phospho-beta-D-ribosylamine  (cytosol)
   Genes: 1169273.3.939.peg
   Rhea 14908; KEGG R01072; MetaNetX MNXR100287

6. phosphoribosylglycinamide synthetase, EC 6.3.4.13
   ATP + Glycine + 5-Phospho-beta-D-ribosylamine => ADP + N1-(5-Phospho-D-ribosyl)glycinamide + H+ + phosphate  (cytosol)
   Genes: 1169273.3.943.peg
   MetaNetX MNXR69784

7. phosphoribosylglycinamide formyltransferase, irreversible, EC 2.1.2.2
   10-Formyltetrahydrofolate + N1-(5-Phospho-D-ribosyl)glycinamide => N2-Formyl-N1-(5-phospho-D-ribosyl)glycinamide + H+ + 5,6,7,8-Tetrahydrofolate  (cytosol)
   Genes: 1169273.3.941_3.peg
   MetaNetX MNXR2551

8. Phosphoribosylformylglycinamidine Synthase, EC 6.3.5.3
   ATP + N2-Formyl-N1-(5-phospho-D-ribosyl)glycinamide + L-glutamine + H2O => ADP + 2-(Formamido)-N1-(5-phospho-D-ribosyl)acetamidine + L-glutamate + H+ + phosphate  (cytosol)
   Genes: 1169273.3.936_7.peg or 1169273.3.937_6.peg or 1169273.3.938_5.peg
   MetaNetX MNXR103165

9. phosphoribosylaminoimidazole synthase, EC 6.3.3.1
   ATP + 2-(Formamido)-N1-(5-phospho-D-ribosyl)acetamidine => ADP + 5-amino-1-(5-phospho-D-ribosyl)imidazole + 2 H+ + phosphate  (cytosol)
   Genes: 1169273.3.940_8.peg
   MetaNetX MNXR103157

10. Phosphoribosylaminoimidazole carboxylase, EC 4.1.1.21
   5-amino-1-(5-phospho-D-ribosyl)imidazole + ATP + Bicarbonate => 5-amino-1-(5-phospho-D-ribosyl)imidazole-4-carboxylate + ADP + H+ + phosphate  (cytosol)
   Genes: 1169273.3.933_22.peg or 1169273.3.934_15.peg
   MetaNetX MNXR79878

11. phosphoribosylaminoimidazolesuccinocarboxamide synthase, EC 6.3.2.6
   5-amino-1-(5-phospho-D-ribosyl)imidazole-4-carboxylate + L-aspartate + ATP => (S)-2-[5-Amino-1-(5-phospho-D-ribosyl)imidazole-4-carboxamido]succinate + ADP + H+ + phosphate  (cytosol)
   Genes: 1169273.3.935_10.peg
   MetaNetX MNXR103158

Genes: WWK_RS16945, 1169273.3.942_12.peg, 1169273.3.933_22.peg, 1169273.3.934_15.peg, 1169273.3.941_3.peg, 1169273.3.939.peg, 1169273.3.943.peg, 1169273.3.940_8.peg, 1169273.3.935_10.peg, 1169273.3.936_7.peg, 1169273.3.937_6.peg, 1169273.3.938_5.peg

Subsystem: Purine synthesis